Cardiolipin Biosynthesis CL(16:0/18:1(9Z)/20:4(5Z,8Z,11Z,14Z)/16:0) (SMP0027243, PW028120)

Organism: Homo sapiens
Category: Metabolic

Description:
Cardiolipin (CL) is an important component of the inner mitochondrial membrane where it constitutes about 20% of the total lipid composition. It is essential for the optimal function of numerous enzymes that are involved in mitochondrial energy metabolism. (Wikipedia) Cardiolipin biosynthesis occurs mainly in the mitochondria, but there also exists an alternative synthesis route for CDP-diacylglycerol that takes place in the endoplasmic reticulum. This second route may supplement this pathway. All membrane-localized enzymes are coloured dark green in the image. First, dihydroxyacetone phosphate (or glycerone phosphate) from glycolysis is used by the cytosolic enzyme glycerol-3-phosphate dehydrogenase [NAD(+)] to synthesize sn-glycerol 3-phosphate. Second, the mitochondrial outer membrane enzyme glycerol-3-phosphate acyltransferase esterifies an acyl-group to the sn-1 position of sn-glycerol 3-phosphate to form 1-acyl-sn-glycerol 3-phosphate (lysophosphatidic acid or LPA). Third, the enzyme 1-acyl-sn-glycerol-3-phosphate acyltransferase converts LPA into phosphatidic acid (PA or 1,2-diacyl-sn-glycerol 3-phosphate) by esterifying an acyl-group to the sn-2 position of the glycerol backbone. PA is then transferred to the inner mitochondrial membrane to continue cardiolipin synthesis. Fourth, magnesium-dependent phosphatidate cytidylyltransferase catalyzes the conversion of PA into CDP-diacylglycerol. Fifth, CDP-diacylglycerol--glycerol-3-phosphate 3-phosphatidyltransferase synthesizes phosphatidylglycerophosphate (PGP). Sixth, phosphatidylglycerophosphatase and protein-tyrosine phosphatase dephosphorylates PGP to form phosphatidylglycerol (PG). Last, cardiolipin synthase catalyzes the synthesis of cardiolipin by transferring a phosphatidyl group from a second CDP-diacylglycerol to PG. It requires a divalent metal cation cofactor.

Proteins:
Phosphatidate cytidylyltransferase 2 (CDS2, O95674); Cardiolipin synthase (CRLS1, Q9UJA2); CDP-diacylglycerol--glycerol-3-phosphate 3-phosphatidyltransferase, mitochondrial (PGS1, Q32NB8); Glycerol-3-phosphate acyltransferase 1, mitochondrial (GPAM, Q9HCL2); Glycerol-3-phosphate dehydrogenase [NAD(+)], cytoplasmic (GPD1, P21695); Phosphatidylglycerophosphatase and protein-tyrosine phosphatase 1 (PTPMT1, Q8WUK0); 1-acyl-sn-glycerol-3-phosphate acyltransferase epsilon (AGPAT5, Q9NUQ2)

Metabolites:
CDP-DG(16:0/18:1(9Z)); CDP-DG(20:4(5Z,8Z,11Z,14Z)/16:0); CL(16:0/18:1(9Z)/20:4(5Z,8Z,11Z,14Z)/16:0); Coenzyme A; Cytidine monophosphate; Cytidine triphosphate; Dihydroxyacetone phosphate; Glycerol 3-phosphate; Hydrogen Ion; LPA(16:0/0:0); NAD; NADH; Oleoyl-CoA; PA(16:0/18:1(9Z)); PG(16:0/18:1(9Z)); PGP(16:0/18:1(9Z)); Palmityl-CoA; Phosphate; Pyrophosphate; Water

Reactions:
1. NADH + Dihydroxyacetone phosphate + Hydrogen Ion => NAD + Glycerol 3-phosphate; enzyme: Glycerol-3-phosphate dehydrogenase [NAD(+)], cytoplasmic (GPD1)
2. Palmityl-CoA + Glycerol 3-phosphate => Coenzyme A + LPA(16:0/0:0); enzyme: Glycerol-3-phosphate acyltransferase 1, mitochondrial (GPAM)
3. Oleoyl-CoA + LPA(16:0/0:0) => Coenzyme A + PA(16:0/18:1(9Z)); enzyme: 1-acyl-sn-glycerol-3-phosphate acyltransferase epsilon (AGPAT5)
4. PA(16:0/18:1(9Z)) + Cytidine triphosphate => CDP-DG(16:0/18:1(9Z)) + Pyrophosphate; enzyme: Phosphatidate cytidylyltransferase 2 (CDS2); EC 2.7.7.41
5. CDP-DG(16:0/18:1(9Z)) + Glycerol 3-phosphate => Cytidine monophosphate + PGP(16:0/18:1(9Z)); enzyme: CDP-diacylglycerol--glycerol-3-phosphate 3-phosphatidyltransferase, mitochondrial (PGS1); EC 2.7.8.5
6. Water + PGP(16:0/18:1(9Z)) => PG(16:0/18:1(9Z)) + Phosphate; enzyme: Phosphatidylglycerophosphatase and protein-tyrosine phosphatase 1 (PTPMT1)
7. PG(16:0/18:1(9Z)) + CDP-DG(20:4(5Z,8Z,11Z,14Z)/16:0) => Cytidine monophosphate + CL(16:0/18:1(9Z)/20:4(5Z,8Z,11Z,14Z)/16:0); enzyme: Cardiolipin synthase (CRLS1)

Linked pathways:
Glycolysis via Dihydroxyacetone phosphate

References:
PMID 16678169, PMID 21173190, PMID 22409430, PMID 18238778, PMID 16460752, PMID 24549054, PMID 7772607, PMID 14702039, PMID 17974005